Propanoate metabolism in Cyclobacterium marinum DSM 745
Subsystem of KBase model GCF_000222485.1, a genome-scale metabolic model of Cyclobacterium marinum DSM 745. It holds 4 reactions and 2 genes.
The model file names no subsystems; reactions are grouped by the subsystem or pathway that their identifiers have in BiGG, VMH, KEGG or MetaCyc, so a group may be only a fragment of its pathway.

1. glycerone-phosphate phosphate-lyase (methylglyoxal-forming) (rxn00748_c0), EC 4.2.3.3
   Glycerone-phosphate => Phosphate + 2-Oxopropanal  (cytosol)
   Genes: CYCMA_RS18380

2. ATP:propanoate adenylyltransferase (rxn00986_c0), EC 6.2.1.1, 6.2.1.17
   PPi + Propionyladenylate => ATP + Propionate  (cytosol)
   Genes: CYCMA_RS07810

3. Propanoate:CoA ligase (ADP-forming) (rxn00669_c0), EC 6.2.1.13
   ATP + CoA + Propionate <=> ADP + Phosphate + Propionyl-CoA  (cytosol)
   Genes: CYCMA_RS07810

4. Propionyladenylate:CoA propionyltransferase (rxn00675_c0), EC 6.2.1.1, 6.2.1.17
   CoA + Propionyladenylate => AMP + H+ + Propionyl-CoA  (cytosol)
   Genes: CYCMA_RS07810